blankName (MetNetComp/sbml2escher): Butanoate metabolism
Organism: Homo sapiens
9 reactions and 18 genes.

1. 2-Hydroxyglutarate:(acceptor) 2-oxidoreductase (MAR00718), EC 1.1.99.2
   AKG + FADH2 => 2-hydroxyglutarate + FAD  (cytosol)
   Genes: L2HGDH

2. MAR00719, EC 1.1.1.95
   AKG + H+ + NADH => 2-hydroxyglutarate + NAD+  (cytosol)
   Genes: PHGDH

3. Acetoacetate:CoA ligase (AMP-forming) (MAR01436), EC 6.2.1.16
   acetoacetate + ATP + CoA => acetoacetyl-CoA + AMP + PPi  (cytosol)
   Genes: AACS
   Evidence: PMID 4073493

4. acetyl-CoA:acetyl-CoA C-acetyltransferase (MAR01434), EC 2.3.1.9
   acetoacetyl-CoA + CoA <=> 2 acetyl-CoA  (cytosol)
   Genes: ACAT2
   Evidence: PMID 10064897, 10806397, 1121274, 11330060, 15733928, 1679347, 16927236, 17236799, 1735445, 1979337, 3194209, 6131897, 6378901, 7911016, 8241273

5. butanoyl-CoA:electron-transfer flavoprotein 2,3-oxidoreductase (MAR03163), EC 1.3.99.3
   butyryl-CoA + FAD => crotonyl-CoA + FADH2  (mitochondria)
   Genes: ACADM or ACADS or ACAD8 or ACAD9 or ACADSB or ACAD11
   Evidence: PMID 13295225, 3597357

6. (3R)-3-hydroxybutanoyl-CoA hydro-lyase (MAR07709), EC 4.2.1.55
   (R)-3-hydroxybutanoyl-CoA <=> crotonyl-CoA + H2O  (mitochondria)
   Genes: ECHDC2

7. (R)-3-Hydroxybutanoate:NAD+ oxidoreductase (MAR04461), EC 1.1.1.30
   (R)-3-hydroxybutanoate + NAD+ <=> acetoacetate + H+ + NADH  (mitochondria)
   Genes: BDH1 or BDH2
   Evidence: PMID 1639787, 3355176, 3705199, 475768, 719045, 7686368, 8608144, 8679568

8. acetyl-CoA:acetoacetyl-CoA C-acetyltransferase (thioester-hydrolysing, carboxymethyl-forming) (MAR04604), EC 2.3.3.10
   acetoacetyl-CoA + acetyl-CoA + H2O => CoA + H+ + HMG-CoA  (peroxisome)
   Genes: HMGCS1
   Evidence: PMID 11087424, 11108725, 1358203, 7893153

9. 2-hydroxybutyrate:NAD+ oxidoreductase (MAR05351), EC 1.1.1.27
   2-hydroxybutyrate + NAD+ <=> 2-oxobutyrate + H+ + NADH  (cytosol)
   Genes: LDHB or LDHC or LDHAL6A or LDHAL6B

Genes: L2HGDH, PHGDH, ACAT2, AACS, ACADM, ACADS, ACAD8, ACAD9, ACADSB, ACAD11, BDH1, BDH2, HMGCS1, LDHB, LDHC, LDHAL6A, LDHAL6B, ECHDC2